SRR22360824_bin.10 (ParkinsonLab/Chicken_microbiome): L-tyrosine degradation I
Organism: an organism or community that the file does not name
3 reactions and 2 genes.

- 2-Oxoglutarate + L-Tryptophan ⇌ L-Glutamate + Indolepyruvate in the cytosol. L-Tryptophan:2-oxoglutarate aminotransferase (EC 2.6.1.1, 2.6.1.57, 2.6.1.27), encoded by k141_91429_4304_3162.
- 2-Oxoglutarate + 5-Hydroxy-L-tryptophan ⇌ L-Glutamate + 5-Hydroxyindolepyruvate in the cytosol. 5-Hydroxy-L-tryptophan:2-oxoglutarate aminotransferase (EC 2.6.1.1, 2.6.1.57, 2.6.1.27), encoded by k141_91429_4304_3162.
- H2O + Fumarylacetoacetate → H+ + Fumarate + Acetoacetate in the cytosol. 4-fumarylacetoacetate fumarylhydrolase (EC 3.7.1.2), encoded by k141_63273_2956_2207.